putrescine degradation V in an organism or community that the file does not name
Subsystem of azospira_genomic (mishakula-group/community_sampling), a genome-scale metabolic model of an organism or community that the file does not name. It holds 3 reactions and 3 genes.
The model file names no subsystems; reactions are grouped by the subsystem or pathway that their identifiers have in BiGG, VMH, KEGG or MetaCyc, so a group may be only a fragment of its pathway.

reaction | equation | compartment | EC | gene rule | PMID
3-aminopropanal:NAD+ oxidoreductase | 2 H+0 [oryzae_c] + NADH0 [oryzae_c] + beta-Alanine0 [oryzae_c] + 0.01 oryzae_ALDD22x_oryzae_c upper bound [fraction_reaction] <=> H2O0 [oryzae_c] + NAD0 [oryzae_c] + 3-Aminopropanal0 [oryzae_c] + 0.01 oryzae_ALDD22x_oryzae_c lower bound [fraction_reaction] | several | 1.2.1.3, 1.1.1.70 | oryzae_NC_016616_1_104461_103052 or oryzae_NC_016616_1_1524762_1526264 or oryzae_NC_016616_1_445448_444015 | -
4-aminobutanal:NAD+ 1-oxidoreductase | H2O0 [oryzae_c] + NAD0 [oryzae_c] + 4-Aminobutanal0 [oryzae_c] + 0.01 oryzae_ABUTD_oryzae_c upper bound [fraction_reaction] => 2 H+0 [oryzae_c] + NADH0 [oryzae_c] + GABA0 [oryzae_c] | several | 1.2.1.3, 1.1.1.70 | oryzae_NC_016616_1_104461_103052 or oryzae_NC_016616_1_1524762_1526264 or oryzae_NC_016616_1_445448_444015 | -
1-pyrroline dehydrogenase | 2 H2O0 [oryzae_c] + NAD0 [oryzae_c] + 1-Pyrroline0 [oryzae_c] + 0.01 oryzae_rxn13788_oryzae_c0_oryzae_c upper bound [fraction_reaction] => 2 H+0 [oryzae_c] + NADH0 [oryzae_c] + GABA0 [oryzae_c] | several | 1.2.1.19, 1.5.1.35 | oryzae_NC_016616_1_1524762_1526264 or oryzae_NC_016616_1_445448_444015 | -

Genes: oryzae_NC_016616_1_104461_103052, oryzae_NC_016616_1_1524762_1526264, oryzae_NC_016616_1_445448_444015